One subsystem of Lactobacillus salivarius strain CCuG45735 (Tjmoutinho/Lactobacillus), a genome-scale metabolic model of Ligilactobacillus salivarius: 10 reactions and 9 genes.
The model file names no subsystems; reactions are grouped by the subsystem or pathway that their identifiers have in BiGG, VMH, KEGG or MetaCyc, so a group may be only a fragment of its pathway.

1. sn-Glycero-3-phosphocholine glycerophosphohydrolase, EC 3.1.4.2, 3.1.4.46
   H2O + Glycerophosphocholine → H+ + Glycerol-3-phosphate + Choline  (cytosol)
   Genes: 1624__SBML_DOT?SBML_DOT__peg_._1458 or 1624__SBML_DOT?SBML_DOT__peg_._1563

2. sn-Glycerol-3-phosphate:NADP+ 2-oxidoreductase, EC 1.1.1.94
   NADP + Glycerol-3-phosphate ⇌ NADPH + H+ + Glycerone-phosphate  (cytosol)
   Genes: 1624__SBML_DOT?SBML_DOT__peg_._212 or 1624__SBML_DOT?SBML_DOT__peg_._212

3. sn-Glycerol-3-phosphate:NAD+ 2-oxidoreductase, EC 1.1.1.8, 1.1.1.94
   NAD + Glycerol-3-phosphate ⇌ NADH + H+ + Glycerone-phosphate  (cytosol)
   Genes: 1624__SBML_DOT?SBML_DOT__peg_._212 or 1624__SBML_DOT?SBML_DOT__peg_._212

4. Acyl-CoA:glycerone-phosphate O-acyltransferase, EC 2.3.1.42
   Glycerone-phosphate + Acyl-CoA ⇌ CoA + Acylglycerone phosphate  (cytosol)
   Genes: 1624__SBML_DOT?SBML_DOT__peg_._1570 or 1624__SBML_DOT?SBML_DOT__peg_._1578

5. sn-Glycerol-3-phosphate:(acceptor) 2-oxidoreductase, EC 1.1.5.3, 1.1.99.5
   FAD + H+ + Glycerol-3-phosphate ⇌ Glycerone-phosphate + FADH2  (cytosol)
   Genes: 1624__SBML_DOT?SBML_DOT__peg_._1640

6. sn-Glycero-3-phosphoethanolamine glycerophosphohydrolase, EC 3.1.4.2, 3.1.4.46
   H2O + Glycerophosphoethanolamine ⇌ H+ + Glycerol-3-phosphate + Aminoethanol  (cytosol)
   Genes: 1624__SBML_DOT?SBML_DOT__peg_._1458 or 1624__SBML_DOT?SBML_DOT__peg_._1563

7. CTP:sn-glycerol-3-phosphate cytidylyltransferase, EC 2.7.7.39
   CTP + Glycerol-3-phosphate → PPi + CDPglycerol  (cytosol)

8. ethanolamine ammonia-lyase (acetaldehyde-forming), EC 4.3.1.7
   Aminoethanol ⇌ NH3 + Acetaldehyde  (cytosol)
   Genes: 1624__SBML_DOT?SBML_DOT__peg_._363

9. ATP:choline phosphotransferase, EC 2.7.1.32
   ATP + Choline ⇌ ADP + H+ + Phosphocholine  (cytosol)
   Genes: 1624__SBML_DOT?SBML_DOT__peg_._531

10. CTP:ethanolamine-phosphate cytidylyltransferase, EC 2.7.7.14
   CTP + Phosphoethanolamine ⇌ PPi + CDPethanolamine  (cytosol)
   Genes: 1624__SBML_DOT?SBML_DOT__peg_._347

Genes: 1624__SBML_DOT?SBML_DOT__peg_._363, 1624__SBML_DOT?SBML_DOT__peg_._212, 1624__SBML_DOT?SBML_DOT__peg_._1458, 1624__SBML_DOT?SBML_DOT__peg_._1563, 1624__SBML_DOT?SBML_DOT__peg_._347, 1624__SBML_DOT?SBML_DOT__peg_._531, 1624__SBML_DOT?SBML_DOT__peg_._1570, 1624__SBML_DOT?SBML_DOT__peg_._1578, 1624__SBML_DOT?SBML_DOT__peg_._1640

Subsystem: Glycerophospholipid metabolism